One subsystem of 1496.32061.PATRIC.KEGGprot.bhi (csbl/cdifficile_diet_interactions), a genome-scale metabolic model of an organism or community that the file does not name: 14 reactions and 14 genes.
The model file names no subsystems; reactions are grouped by the subsystem or pathway that their identifiers have in BiGG, VMH, KEGG or MetaCyc, so a group may be only a fragment of its pathway.
The model names genes by KEGG entries, such as psim:KR76_10670. These are probably homologs, not this organism's own genes.

- 2-C-methyl-D-erythritol4-phosphate + NADP <=> NADPH + H+ + 1-deoxy-D-xylulose5-phosphate in the cytosol. 1-Deoxy-D-xylulose-5-phosphate isomeroreductase (EC 1.1.1.267), encoded by psim:KR76_10670 or cdc:CD196_1994.
- 4--cytidine5-diphospho-2-C-methyl-D-erythritol + ATP <=> 2-phospho-4--cytidine5-diphospho-2-C-methyl-D-erythritol + ADP + H+ in the cytosol. Cdp-Me Kinase (EC 2.7.1.148), encoded by cdf:CD630_35660.
- 2-C-methyl-D-erythritol2-4-cyclodiphosphate + 2 H+ + 2 Reducedferredoxin <=> 1-Hydroxy-2-methyl-2-butenyl 4-diphosphate + H2O + 2 Oxidizedferredoxin in the cytosol. (E)-4-hydroxy-3-methylbut-2-en-1-yl-diphosphate:oxidized ferredoxin (EC 1.17.7.1), encoded by cdc:CD196_1992.
- NADH + H+ + 1-Hydroxy-2-methyl-2-butenyl 4-diphosphate => DMAPP + H2O + NAD in the cytosol. (E)-4-hydroxy-3-methylbut-2-en-1-yl diphosphate reductase (EC 1.17.1.2), encoded by cdc:CD196_1738 or sth:STH1670 or tfr:BR63_04245.
- Isopentenyldiphosphate <=> DMAPP in the cytosol. Isopentenylpyrophosphate Isomerase (EC 5.3.3.2), encoded by mcol:MCOLE_v1c04920.
- Isopentenyldiphosphate + DMAPP => PPi + H+ + Geranyldiphosphate in the cytosol. (2E,6E)-farnesyl diphosphate synthetase (EC 2.5.1.1), encoded by cdf:CD630_12050.
- Geranyldiphosphate + Isopentenyldiphosphate => PPi + H+ + Farnesyldiphosphate in the cytosol. (2E,6E)-farnesyl diphosphate synthase (EC 2.5.1.10), encoded by cdf:CD630_12050.
- 4 Isopentenyldiphosphate + Farnesyldiphosphate => all-trans-Heptaprenyl diphosphate + 4 PPi + 4 H+ in the cytosol. Heppp Synthase (EC 2.5.1.30), encoded by cdf:CD630_32720 or sth:STH903.
- Isopentenyldiphosphate + Farnesyldiphosphate => Geranylgeranyl diphosphate + PPi + H+ in the cytosol. Trans,Trans-Farnesyl-Diphosphate:Isopentenyl-Diphosphate Farnesyltranstransferase (EC 2.5.1.29), encoded by cdf:CD630_12050.
- NADPH + H+ + 1-Hydroxy-2-methyl-2-butenyl 4-diphosphate => H2O + NADP + Isopentenyldiphosphate in the cytosol. (E)-4-hydroxy-3-methylbut-2-en-1-yl diphosphate reductase (EC 1.17.1.2), encoded by cdc:CD196_1738 or sth:STH1670 or tfr:BR63_04245.
- trans,trans,cis-Geranylgeranyl diphosphate + 7 Isopentenyldiphosphate => Bactoprenyl diphosphate + 7 PPi + 7 H+ in the cytosol. Di-Trans,Poly-Cis-Decaprenyl-Diphosphate:Isopentenyl-Diphosphate (EC 2.5.1.31), encoded by cdf:CD630_21360 or cdf:CD630_27620.
- Isopentenyl phosphate + ATP + H+ <=> ADP + Isopentenyldiphosphate in the cytosol. Isopentenyl Phosphate Kinase (EC 2.7.4.-, 2.7.4.26), no gene assigned.
- CMP + 2-C-methyl-D-erythritol2-4-cyclodiphosphate => 2-phospho-4--cytidine5-diphospho-2-C-methyl-D-erythritol in the cytosol. 2-C-methyl-D-erythritol 2,4-cyclodiphosphate synthase (EC 4.6.1.12), encoded by cdc:CD196_0049.
- 2 NADP + CoA + Mevalonic acid <=> 2 NADPH + 2 H+ + HMG-CoA in the cytosol. (R)-Mevalonate:NADP+ oxidoreductase (CoA acylating) (EC 1.1.1.34), no gene assigned.

Subsystem: Terpenoid backbone biosynthesis